Gut microbiome atlas model msp_0047: Vitamin B6 metabolism
Organism: [Eubacterium] sp. CAG:115 (metagenomic species pangenome msp_0047)
9 reactions.
The model file names no subsystems; reactions are grouped by the subsystem or pathway that their identifiers have in BiGG, VMH, KEGG or MetaCyc, so a group may be only a fragment of its pathway.

1. ATP:pyridoxal 5'-phosphotransferase (rxn00124), EC 2.7.1.35
   ATP + Pyridoxal => ADP + Pyridoxal phosphate  (cytosol)

2. Pyridoxine:NADP+ 4-oxidoreductase (rxn01249), EC 1.1.1.65
   NADPH + H+ + Pyridoxal => NADP + Pyridoxol  (cytosol)

3. ATP:pyridoxal 5'-phosphotransferase (rxn01396), EC 2.7.1.35
   ATP + Pyridoxol => ADP + Pyridoxine phosphate  (cytosol)

4. ATP:pyridoxal 5'-phosphotransferase (rxn01807), EC 2.7.1.35
   ATP + PM => ADP + Pyridoxamine phosphate  (cytosol)

5. O-Phospho-4-hydroxy-L-threonine:2-oxoglutarate aminotransferase (rxn03445), EC 2.6.1.52
   2-Oxoglutarate + 4-(Phosphonooxy)-threonine <=> L-Glutamate + 2-Oxo-3-hydroxy-4-phosphobutanoate  (cytosol)

6. O-Phospho-4-hydroxy-L-threonine phospho-lyase (adding water) (rxn03446), EC 4.2.3.1
   H2O + 4-(Phosphonooxy)-threonine => Phosphate + H+ + 4-Hydroxy-L-threonine  (cytosol)

7. NAD-dependent threonine 4-phosphate dehydrogenase (rxn03951), EC 1.1.1.262
   NAD + 4-(Phosphonooxy)-threonine <=> NADH + H+ + 2-Amino-3-oxo-4-phosphonooxybutyrate  (cytosol)

8. rxn05116
   H+ + 2-Amino-3-oxo-4-phosphonooxybutyrate => CO2 + 3-Amino-2-oxopropyl phosphate  (cytosol)

9. pyridoxine 5'-phosphate synthase (rxn04070), EC 2.6.99.2
   1-deoxy-D-xylulose5-phosphate + 3-Amino-2-oxopropyl phosphate => 2 H2O + Phosphate + 2 H+ + Pyridoxine phosphate  (cytosol)